Pentose phosphate pathway in Haemophilus haemolyticus M21127
Subsystem of AGORA2 Haemophilus haemolyticus M21127, a genome-scale metabolic model of Haemophilus haemolyticus M21127, version 2.01. It holds 20 reactions and 23 genes.
Reactions are grouped by the subsystem they have in other AGORA2 strains.

1. beta-D-Glucose-6-phosphateNADP+ 1-oxoreductase, EC 1.1.1.49
   beta-D-glucose 6-phosphate + NADP+ <=> 6-phospho-D-glucono-1,5-lactone + H+ + NADPH  (cytoplasm)
   Genes: GGA_RS01855 or WP_005635659.1

2. 6-Phosphogluconolactonase, EC 3.1.1.31
   6-phospho-D-glucono-1,5-lactone + H2O => 6-Phospho-D-gluconate + H+  (cytoplasm)
   Genes: GGA_RS01850 or WP_005635660.1

3. Phosphogluconate Dehydrogenase, EC 1.1.1.351, 1.1.1.44
   6-Phospho-D-gluconate + NADP+ => CO2 + NADPH + D-ribulose 5-phosphate(2-)  (cytoplasm)
   Genes: GGA_RS01830

4. Ribulose 5-Phosphate 3-Epimerase, EC 5.1.3.1
   D-ribulose 5-phosphate(2-) <=> D-xylulose 5-phosphate(2-)  (cytoplasm)
   Genes: WP_005635651.1 or GGA_RS01895

5. D-xylulose-5-phosphate:thiamin diphosphate glycolaldehydetransferase
   H+ + Thiamine diphosphate + D-xylulose 5-phosphate(2-) <=> alpha,beta-Dihydroxyethyl-ThDP + Glyceraldehyde 3-phosphate  (cytoplasm)
   Genes: WP_005633573.1

6. 2-Deoxy-D-ribose-5-phosphate acetaldehyde-lyase, EC 4.1.2.4
   2-deoxy-D-ribose 5-phosphate(2-) <=> Acetaldehyde + Glyceraldehyde 3-phosphate  (cytoplasm)
   Genes: GGA_RS01265

7. Transaldolase, EC 2.2.1.2
   Glyceraldehyde 3-phosphate + Sedoheptulose 7-phosphate <=> D-Erythrose 4-phosphate + D-Fructose 6-phosphate  (cytoplasm)
   Genes: GGA_RS01280 or WP_005635758.1

8. Sedoheptulose 1,7-bisphosphate D-glyceraldehyde-3-phosphate-lyase, EC 4.1.2.13
   Sedoheptulose 1,7-bisphosphate <=> Dihydroxyacetone phosphate + D-Erythrose 4-phosphate  (cytoplasm)
   Genes: GGA_RS08365

9. Transketolase, EC 2.2.1.1
   D-Erythrose 4-phosphate + D-xylulose 5-phosphate(2-) <=> D-Fructose 6-phosphate + Glyceraldehyde 3-phosphate  (cytoplasm)
   Genes: WP_005634462.1 or GGA_RS04715

10. Transketolase, EC 2.2.1.1
   alpha-D-Ribose 5-phosphate + D-xylulose 5-phosphate(2-) <=> Glyceraldehyde 3-phosphate + Sedoheptulose 7-phosphate  (cytoplasm)
   Genes: WP_005634462.1 or GGA_RS04715

11. ATPSedoheptulose 7-phosphate 1-phosphotransferase, EC 2.7.1.11
   ATP + Sedoheptulose 7-phosphate => ADP + H+ + Sedoheptulose 1,7-bisphosphate  (cytoplasm)
   Genes: GGA_RS07620

12. Ribose-5-Phosphate Isomerase, EC 5.3.1.6
   alpha-D-Ribose 5-phosphate <=> D-ribulose 5-phosphate(2-)  (cytoplasm)
   Genes: GGA_RS01680 or WP_005635700.1

13. phosphogluconate dehydrogenase, NAD-dependent
   6-Phospho-D-gluconate + NAD+ => CO2 + NADH + D-ribulose 5-phosphate(2-)  (cytoplasm)
   Genes: GGA_RS01830

14. glucose 6-phosphate dehydrogenase
   D-Glucose 6-phosphate + NADP+ => 6-phospho-D-glucono-1,5-lactone + H+ + NADPH  (cytoplasm)
   Genes: GGA_RS01855 or WP_005635659.1

15. ATP:Sedoheptulose 1-Phosphotransferase, EC 2.7.1.3
   Sedoheptulose + ATP <=> Sedoheptulose 1-phosphate + ADP + H+  (cytoplasm)
   Genes: GGA_RS01965

16. Phosphopentomutase, EC 5.4.2.-, 5.4.2.2, 5.4.2.7
   alpha-D-Ribose 1-phosphate <=> alpha-D-Ribose 5-phosphate  (cytoplasm)
   Genes: GGA_RS02970

17. Phosphoribosylpyrophosphate Synthetase, EC 2.7.6.1
   ATP + alpha-D-Ribose 5-phosphate <=> AMP + H+ + 5-Phospho-alpha-D-ribose 1-diphosphate  (cytoplasm)
   Genes: WP_005633699.1 or GGA_RS06815

18. Ribokinase, EC 2.7.1.15
   ATP + D-ribose => ADP + H+ + alpha-D-Ribose 5-phosphate  (cytoplasm)

19. D-Ribulokinase, EC 2.7.1.47
   ATP + D-ribulose => ADP + H+ + D-ribulose 5-phosphate(2-)  (cytoplasm)
   Genes: WP_005635139.1 or GGA_RS03000

20. 2-Deoxy-D-Ribose 1-Phosphate 1, 5-Phosphomutase Ec:5.4.2.7
   2-Deoxy-D-ribose 1-phosphate <=> 2-deoxy-D-ribose 5-phosphate(2-)  (cytoplasm)
   Genes: GGA_RS02970